Lactococcus lactis subsp. lactis Il1403 (ModelSEED/ProjectNotebooks): Valine, leucine and isoleucine degradation
Organism: Lactococcus lactis subsp. lactis Il1403
3 reactions and 1 gene.
The model file names no subsystems; reactions are grouped by the subsystem or pathway that their identifiers have in BiGG, VMH, KEGG or MetaCyc, so a group may be only a fragment of its pathway.

reaction | equation | compartment | EC | gene rule | PMID
L-Valine:2-oxoglutarate aminotransferase | 2-Oxoglutarate + L-Valine <-> L-Glutamate + 3-Methyl-2-oxobutanoate | cytosol | 2.6.1.42, 2.6.1.6 | peg_1323 | -
L-Leucine:2-oxoglutarate aminotransferase | 2-Oxoglutarate + L-Leucine <-> 4MOP + L-Glutamate | cytosol | 2.6.1.42, 2.6.1.6, 2.6.1.67 | peg_1323 | -
L-Isoleucine:2-oxoglutarate aminotransferase | L-Isoleucine + 2-Oxoglutarate <-> 3MOP + L-Glutamate | cytosol | 2.6.1.42 | peg_1323 | -